# Biosynthesis of various plant secondary metabolites - Acinetobacter sp. AS23
KEGG pathway aasz00999
Organism: Acinetobacter sp. AS23 (Prokaryotes > Bacteria > other Gammaproteobacteria > Acinetobacter)
The steps and any description are KEGG's general ones. This genome's genes are matched to them by orthology.
Only part of this genome's gene assignments is listed here.
Class: Metabolism > Biosynthesis of other secondary metabolites

Reactions:
* L-Methionine => S-Adenosyl-L-methionine. Orthophosphate + Diphosphate + S-Adenosyl-L-methionine <=> ATP + L-Methionine + H2O (R00177, EC 2.5.1.6). Catalysed by S-adenosylmethionine synthetase: metK (K6I41_10515).
